Streptomycin biosynthesis in Gardnerella vaginalis 1500E
Subsystem of 698957.3 (emmamglass/bacterialvaginosis_interactions), a genome-scale metabolic model of Gardnerella vaginalis 1500E. It holds 3 reactions and 3 genes.
The model file names no subsystems; reactions are grouped by the subsystem or pathway that their identifiers have in BiGG, VMH, KEGG or MetaCyc, so a group may be only a fragment of its pathway.
Gene identifiers with a prefix, such as gvh:HMPREF9231_0053, appear to be sequence matches in KEGG and can belong to other species.

reaction | equation | compartment | EC | gene rule | PMID
Hexokinase | ATP + D-Glucose <=> ADP + H+ + D-glucose-6-phosphate | cytosol | 2.7.1.1, 2.7.1.2 | gvh:HMPREF9231_0053 | -
1D-myo-inositol-3-phosphate lyase (isomerizing) | 6-O-phosphonato-alpha-D-glucopyranose => Inositol 3-phosphate | cytosol | 5.5.1.4 | gva:HMPREF0424_1276 | -
Myo-Inositol-1(Or 4)-Monophosphatase | Inositol 3-phosphate + H2O => Phosphate + L-Inositol | cytosol | 3.1.3.25 | gva:HMPREF0424_0896 | -